Pathway: Ubiquinone and other terpenoid-quinone biosynthesis - Arthrobacter sp. YN
KEGG pathway arn00130
Organism: Arthrobacter sp. YN (Prokaryotes > Bacteria > Actinomycetota > Arthrobacter)
The steps and any description are KEGG's general ones. This genome's genes are matched to them by orthology.
Only part of this genome's gene assignments is listed here.
Class: Metabolism > Metabolism of cofactors and vitamins

Menaquinone biosynthesis, chorismate (+ polyprenyl-PP) => menaquinol (module M00116, partly present)
1. Chorismate <=> Isochorismate (R01717, EC 5.4.4.2). Catalysed by menaquinone-specific isochorismate synthase: CGK93_17635.
2. Isochorismate => 2-Succinyl-5-enolpyruvyl-6-hydroxy-3-cyclohexene-1-carboxylate. Isochorismate + 2-Oxoglutarate <=> 2-Succinyl-5-enolpyruvyl-6-hydroxy-3-cyclohexene-1-carboxylate + CO2 (R08165, EC 2.2.1.9). Catalysed by 2-succinyl-5-enolpyruvyl-6-hydroxy-3-cyclohexene-1-carboxylate synthase: menD (CGK93_17660).
3. 2-Succinyl-5-enolpyruvyl-6-hydroxy-3-cyclohexene-1-carboxylate => (1R,6R)-6-Hydroxy-2-succinylcyclohexa-2,4-diene-1-carboxylate. Reaction R08166.
4. (1R,6R)-6-Hydroxy-2-succinylcyclohexa-2,4-diene-1-carboxylate => 2-Succinylbenzoate. 2-Succinylbenzoate + H2O <=> (1R,6R)-6-Hydroxy-2-succinylcyclohexa-2,4-diene-1-carboxylate (R04031, EC 4.2.1.113). Catalysed by o-succinylbenzoate synthase: CGK93_17670.
5. 2-Succinylbenzoate => 2-Succinylbenzoyl-CoA. ATP + 2-Succinylbenzoate + CoA <=> AMP + Diphosphate + 2-Succinylbenzoyl-CoA (R04030, EC 6.2.1.26). Catalysed by o-succinylbenzoate---CoA ligase: CGK93_18385.
6. 2-Succinylbenzoyl-CoA <=> 1,4-Dihydroxy-2-naphthoyl-CoA. 2-Succinylbenzoyl-CoA <=> 1,4-Dihydroxy-2-naphthoyl-CoA + H2O (R07263, EC 4.1.3.36). Catalysed by naphthoate synthase: CGK93_18380.
7. 1,4-Dihydroxy-2-naphthoyl-CoA => 1,4-Dihydroxy-2-naphthoate. Reaction R07262.
8. 1,4-Dihydroxy-2-naphthoate + all-trans-Polyprenyl diphosphate => Demethylmenaquinol. all-trans-Polyprenyl diphosphate + 1,4-Dihydroxy-2-naphthoate <=> Demethylmenaquinol + Diphosphate + CO2 (R10757, EC 2.5.1.74). Catalysed by 1,4-dihydroxy-2-naphthoate polyprenyltransferase: CGK93_18390.
9. Demethylmenaquinol => Menaquinol. Demethylmenaquinol + S-Adenosyl-L-methionine <=> Menaquinol + S-Adenosyl-L-homocysteine (R09736, EC 2.1.1.163). Catalysed by demethylmenaquinone methyltransferase / 2-methoxy-6-polyprenyl-1,4-benzoquinol methylase: CGK93_17630.

Further reactions
- 2-Methoxy-6-all-trans-polyprenyl-1,4-benzoquinol => 5-Methoxy-2-methyl-3-(all-trans-polyprenyl)benzene-1,4-diol. S-Adenosyl-L-methionine + 2-Methoxy-6-all-trans-polyprenyl-1,4-benzoquinol <=> S-Adenosyl-L-homocysteine + 5-Methoxy-2-methyl-3-(all-trans-polyprenyl)benzene-1,4-diol (R09737, EC 2.1.1.201). Catalysed by demethylmenaquinone methyltransferase / 2-methoxy-6-polyprenyl-1,4-benzoquinol methylase: CGK93_17630.
- Phylloquinone => Phylloquinol. Phylloquinone + NADH + H+ <=> Phylloquinol + NAD+ (R03816, EC 1.6.5.2). Catalysed by NAD(P)H dehydrogenase (quinone): CGK93_02155.
- Menaquinone => Menaquinol. Menaquinone + H+ + NADH <=> Menaquinol + NAD+ (R02964, EC 1.6.5.2). Catalysed by NAD(P)H dehydrogenase (quinone): CGK93_02155.
- 2-Polyprenyl-6-methoxy-1,4-benzoquinone + S-Adenosyl-L-methionine <=> 2-Polyprenyl-3-methyl-6-methoxy-1,4-benzoquinone + S-Adenosyl-L-homocysteine (R08774). Catalysed by demethylmenaquinone methyltransferase / 2-methoxy-6-polyprenyl-1,4-benzoquinol methylase: CGK93_17630.
